One subsystem of blankName (saracardoso/Metabolic_Models), a genome-scale metabolic model of Homo sapiens: 21 reactions and 14 genes.

1. MAR03218, EC 1.3.8.7, 1.3.8.8, 1.3.8.9, 1.3.99.-
   (13Z)-docosenoyl-CoA + FAD -> FADH2 + trans,cis-2,13-docosadienoyl-CoA  (mitochondria)
   Genes: ACADVL or ACADL or ACADM or ACAD9

2. MAR03219, EC 4.2.1.17
   H2O + trans,cis-2,13-docosadienoyl-CoA -> 3(S)-hydroxy-13-cis-docosenoyl-CoA  (mitochondria)
   Genes: HADHA and EHHADH and ECHS1

3. MAR03220, EC 1.1.1.35, 1.1.1.211
   3(S)-hydroxy-13-cis-docosenoyl-CoA + NAD+ -> 3-oxo-13cis-docosenoyl-CoA + H+ + NADH  (mitochondria)
   Genes: HSD17B10 and HADHA and HADH

4. MAR03221, EC 2.3.1.16, 1.1.1.211
   3-oxo-13cis-docosenoyl-CoA + CoA -> (11Z)-eicosenoyl-CoA + acetyl-CoA  (mitochondria)
   Genes: HADHA and HADHB and ACAA2

5. MAR03222, EC 1.3.8.7, 1.3.8.8, 1.3.8.9, 1.3.99.-
   (11Z)-eicosenoyl-CoA + FAD -> FADH2 + trans,cis-2,11-eicosadienoyl-CoA  (mitochondria)
   Genes: ACADVL or ACADL or ACADM or ACAD9

6. MAR03223, EC 4.2.1.17
   H2O + trans,cis-2,11-eicosadienoyl-CoA -> 3(S)-hydroxy-11-cis-eicosenoyl-CoA  (mitochondria)
   Genes: HADHA and EHHADH and ECHS1

7. MAR03224, EC 1.1.1.35, 1.1.1.211
   3(S)-hydroxy-11-cis-eicosenoyl-CoA + NAD+ -> 3-oxo-11-cis-eicosenoyl-CoA + H+ + NADH  (mitochondria)
   Genes: HSD17B10 and HADHA and HADH

8. MAR03225, EC 2.3.1.16, 1.1.1.211
   3-oxo-11-cis-eicosenoyl-CoA + CoA -> acetyl-CoA + oleoyl-CoA  (mitochondria)
   Genes: HADHA and HADHB and ACAA2

9. MAR03226, EC 1.3.8.7, 1.3.8.8, 1.3.8.9, 1.3.99.-
   FAD + oleoyl-CoA -> FADH2 + trans,cis-octadeca-2,9-dienoyl-CoA  (mitochondria)
   Genes: ACADVL or ACADL or ACADM or ACAD9

10. MAR03227, EC 4.2.1.17
   H2O + trans,cis-octadeca-2,9-dienoyl-CoA -> (S)-3-hydroxyoleyleoyl-CoA  (mitochondria)
   Genes: HADHA and EHHADH and ECHS1

11. MAR03228, EC 1.1.1.35, 1.1.1.211
   (S)-3-hydroxyoleyleoyl-CoA + NAD+ -> 3-oxooleoyl-CoA + H+ + NADH  (mitochondria)
   Genes: HSD17B10 and HADHA and HADH

12. MAR03229, EC 2.3.1.16, 1.1.1.211
   3-oxooleoyl-CoA + CoA -> 7-hexadecenoyl-CoA + acetyl-CoA  (mitochondria)
   Genes: HADHA and HADHB and ACAA2

13. MAR03230, EC 1.3.8.7, 1.3.8.8, 1.3.8.9, 1.3.99.-
   7-hexadecenoyl-CoA + FAD -> FADH2 + trans,cis-hexadeca-2,7-dienoyl-CoA  (mitochondria)
   Genes: ACADVL or ACADL or ACADM or ACAD9
   Evidence: PMID 1047780, 8973539, 11135616

14. MAR03231, EC 4.2.1.17
   H2O + trans,cis-hexadeca-2,7-dienoyl-CoA -> (S)-3-hydroxy-7-hexadecenoyl-CoA  (mitochondria)
   Genes: HADHA and EHHADH and ECHS1
   Evidence: PMID 9920399, 10407780, 9568246, 7923814

15. MAR03232, EC 1.1.1.35, 1.1.1.211
   (S)-3-hydroxy-7-hexadecenoyl-CoA + NAD+ -> 3-oxo-7-hexadecenoyl-CoA + H+ + NADH  (mitochondria)
   Genes: HSD17B10 and HADHA and HADH
   Evidence: PMID 7923814, 8319713, 11427448, 9920399

16. MAR03233, EC 2.3.1.16, 1.1.1.211
   3-oxo-7-hexadecenoyl-CoA + CoA -> 5-tetradecenoyl-CoA + acetyl-CoA  (mitochondria)
   Genes: HADHA and HADHB and ACAA2
   Evidence: PMID 7923814, 9920399, 9568246

17. MAR03234, EC 1.3.8.7, 1.3.8.8, 1.3.8.9, 1.3.99.-
   5-tetradecenoyl-CoA + FAD -> FADH2 + trans,cis-myristo-2,5-dienoyl-CoA  (mitochondria)
   Genes: ACADVL or ACADL or ACADM or ACAD9
   Evidence: PMID 1047780, 8973539, 11135616

18. MAR03235, EC 4.2.1.17
   H2O + trans,cis-myristo-2,5-dienoyl-CoA -> cis-(3S)-hydroxytetradec-5-enoyl-CoA  (mitochondria)
   Genes: HADHA and EHHADH and ECHS1
   Evidence: PMID 9568246, 7923814, 9920399, 10407780

19. MAR03236, EC 1.1.1.35, 1.1.1.211
   cis-(3S)-hydroxytetradec-5-enoyl-CoA + NAD+ -> 3-oxomyrist-5-enoyl-CoA + H+ + NADH  (mitochondria)
   Genes: HSD17B10 and HADHA and HADH
   Evidence: PMID 8319713, 11427448, 9920399, 7923814

20. MAR03237, EC 2.3.1.16, 1.1.1.211
   3-oxomyrist-5-enoyl-CoA + CoA -> (3Z)-dodecenoyl-CoA + acetyl-CoA  (mitochondria)
   Genes: HADHA and HADHB and ACAA2
   Evidence: PMID 9920399, 9568246, 7923814

21. MAR03239, EC 5.3.3.8, 5.3.3.-
   (2E)-dodecenoyl-CoA <-> (3Z)-dodecenoyl-CoA  (mitochondria)
   Genes: ECH1 or ECI1 or ECI2
   Evidence: PMID 8486162

Subsystem: Beta oxidation of unsaturated fatty acids (n-9) (mitochondrial)